One subsystem of AGORA2 Escherichia coli KTE100, a genome-scale metabolic model of Escherichia coli KTE100, version 2.01: 23 reactions and 20 genes.

1. S-Adenosyl-L-methionine:zymosterol C-methyltransferase
   S-Adenosyl-L-methionine + zymosterol ⇌ S-Adenosyl-L-homocysteine + Fecosterol + proton  (cytosol)
   Genes: WP_000816232.1 or A1WK_RS05860

2. S-Adenosyl-L-methionine: Cycloartenol Methyltransferase
   S-Adenosyl-L-methionine + Cycloartenol ⇌ 24-Methylenecycloartanol + S-Adenosyl-L-homocysteine + proton  (cytosol)
   Genes: WP_000816232.1 or A1WK_RS05860

3. S-Adenosyl-L-methionine:cytochrome-c-L-lysine N6-methyltransferase
   Protein N6,N6-dimethyl-L-lysine + S-Adenosyl-L-methionine ⇌ Protein N6,N6,N6-trimethyl-L-lysine + S-Adenosyl-L-homocysteine  (cytosol)
   Genes: A1WK_RS08955

4. S-Adenosyl-L-methionine:calmodulin-L-lysine N6-methyltransferase
   S-Adenosyl-L-methionine + Calmodulin L-lysine ⇌ S-Adenosyl-L-homocysteine + Calmodulin N6-methyl-L-lysine + proton  (cytosol)
   Genes: A1WK_RS08955

5. S-adenosyl-L-methionine:16-methoxy-2,3-dihydro-3-hydroxytabersonine N-methyltransferase
   16-Methoxy-2,3-dihydro-3-hydroxytabersonine + S-Adenosyl-L-methionine ⇌ S-Adenosyl-L-homocysteine + Deacetoxyvindoline + proton  (cytosol)
   Genes: A1WK_RS20455 or WP_000805497.1

6. S-Adenosyl-L-methionine:5,7,4-trihydroxyflavone 4-O-methyltransferase
   S-Adenosyl-L-methionine + Apigenin ⇌ Acacetin + S-Adenosyl-L-homocysteine + proton  (cytosol)
   Genes: WP_000098911.1 or A1WK_RS12250

7. hydroxycinnamoyl-CoA:anthocyanidin 3,5-diglucoside 5-O-glucoside-6-O-hydroxycinnamoyltransferase
   Caffeoyl-CoA + Pelargonidin 3,5-di-beta-D-glucoside ⇌ Coenzyme A + proton + Pelargonidin 3-glucoside 5-caffeoylglucoside  (cytosol)
   Genes: A1WK_RS01040

8. hydroxycinnamoyl-CoA:anthocyanidin 3,5-diglucoside 5-O-glucoside-6-O-hydroxycinnamoyltransferase
   Caffeoyl-CoA + Delphinidin 3,5-diglucoside ⇌ Coenzyme A + Delphinidin 3-glucoside 5-caffoyl-glucoside + proton  (cytosol)
   Genes: A1WK_RS01040

9. hydroxycinnamoyl-CoA:anthocyanidin 3,5-diglucoside 5-O-glucoside-6-O-hydroxycinnamoyltransferase
   4-coumaroyl-CoA(4-) + Pelargonidin 3,5-di-beta-D-glucoside ⇌ Pelargonidin 3-O-beta-D-glucoside 5-O-(6-coumaroyl-beta-D-glucoside) + Coenzyme A  (cytosol)
   Genes: A1WK_RS01040

10. hydroxycinnamoyl-CoA:anthocyanidin 3,5-diglucoside 5-O-glucoside-6-O-hydroxycinnamoyltransferase
   4-coumaroyl-CoA(4-) + Delphinidin 3,5-diglucoside ⇌ Delphinidin 3-O-beta-D-glucoside 5-O-(6-coumaroyl-beta-D-glucoside) + Coenzyme A  (cytosol)
   Genes: A1WK_RS01040

11. hydroxycinnamoyl-CoA:anthocyanidin 3,5-diglucoside 5-O-glucoside-6-O-hydroxycinnamoyltransferase
   Caffeoyl-CoA + Cyanin ⇌ Cyanidin 3-glucoside 5-caffeoylglucoside + Coenzyme A + proton  (cytosol)
   Genes: A1WK_RS01040

12. hydroxycinnamoyl-CoA:anthocyanidin 3,5-diglucoside 5-O-glucoside-6-O-hydroxycinnamoyltransferase
   4-coumaroyl-CoA(4-) + Cyanin ⇌ Cyanidin 3-O-beta-D-glucoside 5-O-(6-coumaroyl-beta-D-glucoside) + Coenzyme A  (cytosol)
   Genes: A1WK_RS01040

13. Kievitone-hydrate hydro-lyase
   Kievitone hydrate ⇌ Water + Kievitone  (cytosol)
   Genes: A1WK_RS14100

14. 4-Methylumbelliferyl-acetate acylhydrolase
   4-Methylumbelliferyl acetate + Water ⇌ Acetate + proton + Hymecromone  (cytosol)
   Genes: A1WK_RS18340 or WP_000801859.1

15. Malonyl-CoA:anthranilate N-malonyltransferase
   anthranilate + Malonyl-CoA ⇌ Coenzyme A + N-Malonylanthranilate  (cytosol)
   Genes: A1WK_RS20305 or WP_001186650.1

16. (R)-mandelate:NAD+ 2-oxidoreductase
   Nicotinamide adenine dinucleotide + (R)-Mandelate ⇌ Benzoylformate + proton + Nicotinamide adenine dinucleotide - reduced  (cytosol)
   Genes: WP_000799956.1 or A1WK_RS02700

17. quercetin:oxygen 2,3-oxidoreductase (decyclizing)
   O2 + Quercetin ⇌ 2-Protocatechoylphloroglucinolcarboxylate + carbon monoxide  (cytosol)
   Genes: WP_000639811.1

18. (R)-(+)-Citronellal:NAD+ Oxidoreductase
   Water + Nicotinamide adenine dinucleotide + (R)-(+)-Citronellal ⇌ Citronellate + 2 proton + Nicotinamide adenine dinucleotide - reduced  (cytosol)
   Genes: WP_000799956.1 or A1WK_RS02700

19. (S)-(-)-Citronellal:NAD+ Oxidoreductase
   Water + Nicotinamide adenine dinucleotide + (S)-3,7-Dimethyloct-6-enal ⇌ Citronellate + 2 proton + Nicotinamide adenine dinucleotide - reduced  (cytosol)
   Genes: WP_000799956.1 or A1WK_RS02700

20. thiomorpholine-3-carboxylate:NADP+ 5,6-oxidoreductase
   Nicotinamide adenine dinucleotide phosphate + Thiomorpholine 3-carboxylate ⇌ 3,4-Dehydrothiomorpholine-3-carboxylate + proton + Nicotinamide adenine dinucleotide phosphate - reduced  (cytosol)
   Genes: A1WK_RS15975 or WP_001028095.1

21. thiomorpholine-3-carboxylate:NAD+ 5,6-oxidoreductase
   Nicotinamide adenine dinucleotide + Thiomorpholine 3-carboxylate ⇌ 3,4-Dehydrothiomorpholine-3-carboxylate + proton + Nicotinamide adenine dinucleotide - reduced  (cytosol)
   Genes: A1WK_RS15975 or WP_001028095.1

22. violaxanthin-neoxanthin isomerase (epoxide-opening)
   Violaxanthin ⇌ Neoxanthin  (cytosol)
   Genes: A1WK_RS17205 or A1WK_RS21120

23. violaxanthin-neoxanthin isomerase (epoxide-opening)
   9-cis-Neoxanthin ⇌ 9-cis-Violaxanthin  (cytosol)
   Genes: A1WK_RS21120 or A1WK_RS17205

Genes: WP_000816232.1, A1WK_RS05860, A1WK_RS08955, A1WK_RS01040, A1WK_RS14100, A1WK_RS18340, WP_000801859.1, A1WK_RS20305, WP_001186650.1, A1WK_RS20455, WP_000805497.1, WP_000799956.1, A1WK_RS02700, WP_000639811.1, WP_000098911.1, A1WK_RS12250, A1WK_RS15975, WP_001028095.1, A1WK_RS17205, A1WK_RS21120

Subsystem: Flavonoid, isoflavonoid, and polyphenol metabolism